AGORA2 Enterococcus faecalis Merz204: Heme synthesis
Organism: Enterococcus faecalis Merz204
7 reactions and 1 gene.

reaction | equation | compartment | EC | gene rule | PMID
Ferrochelatase, Cytosol | Fe2+ + Protoporphyrin -> 2 H+ + Protoheme | cytosol | - | - | -
glutamate-1-semialdehyde aminotransferase | L-Glutamate 1-semialdehyde <-> 5-Amino-4-oxopentanoate | cytosol | 5.4.3.8 | - | -
Porphobilinogen Synthase | 2 5-Amino-4-oxopentanoate -> 2 H2O + H+ + Porphobilinogen | cytosol | 4.2.1.24 | - | -
Hydroxymethylbilane Synthase | H2O + 4 Porphobilinogen -> Hydroxymethylbilane + 4 Ammonium | cytosol | 2.5.1.61, 4.3.1.8 | - | -
Uroporphyrinogen-Iii Synthase | Hydroxymethylbilane -> H2O + Uroporphyrinogen III | cytosol | 4.2.1.75 | - | -
Uroporphyrinogen Decarboxylase (Uroporphyrinogen Iii) | 4 H+ + Uroporphyrinogen III -> 4 CO2 + Coproporphyrinogen III | cytosol | 4.1.1.37 | - | -
Coproporphyrinogen Oxidase (O2 Required) | Coproporphyrinogen III + 2 H+ + O2 -> 2 CO2 + 2 H2O + Protoporphyrinogen IX | cytosol | 1.3.3.3 | WU7_RS09925 | -